AGORA2 Escherichia coli 3 2303: Vitamin B6 metabolism
Organism: Escherichia coli 3 2303
15 reactions and 24 genes.

reaction | equation | compartment | EC | gene rule | PMID
Erythrose 4-phosphate dehydrogenase | D-Erythrose 4-phosphate + H2O + NAD+ <-> 4-Phospho-D-erythronate + 2 H+ + NADH | cytosol | 1.2.1.72 | (EC32303_RS07570 or EC32303_RS14575 or EC32303_RS07580 or EC32303_RS07575) or (EC32303_RS00125 or WP_000218480.1) | -
Erythronate 4-phosphate (4per) dehydrogenase | 4-Phospho-D-erythronate + NAD+ <-> H+ + NADH + 2-Oxo-3-hydroxy-4-phosphobutanoate | cytosol | 1.1.1.290 | 869691.4.2535_3.peg | -
O-Phospho-4-hydroxy-L-threonine:2-oxoglutarate aminotransferase | L-glutamate + 2-Oxo-3-hydroxy-4-phosphobutanoate <-> 2-Oxoglutarate + O-Phospho-4-hydroxy-L-threonine | cytosol | 2.6.1.52 | 869691.4.1362.peg | -
4-Hydroxy-L-threonine synthase | H2O + O-Phospho-4-hydroxy-L-threonine -> 4-Hydroxy-L-threonine + phosphate | cytosol | 4.2.3.1 | WP_000781063.1 or EC32303_RS09345 | -
NAD-dependent threonine 4-phosphate dehydrogenase | NAD+ + O-Phospho-4-hydroxy-L-threonine <-> 2-Amino-3-oxo-4-phosphonooxybutyrate + H+ + NADH | cytosol | 1.1.1.262 | 869691.4.2842_6.peg | -
4-hydroxythreonine-4-phosphate dehydrogenase | 2-Amino-3-oxo-4-phosphonooxybutyrate + H+ -> 3-Amino-2-oxopropyl phosphate + CO2 | cytosol | 1.1.1.262 | WP_000241277.1 or EC32303_RS09565 | -
pyridoxine 5-phosphate synthase | 3-Amino-2-oxopropyl phosphate + 1-deoxy-D-xylulose 5-phosphate -> 2 H2O + H+ + Pyridoxine 5-phosphate + phosphate | cytosol | 2.6.99.2 | 869691.4.3055.peg | -
Pyridoxine 5-Phosphate Oxidase | O2 + Pyridoxine 5-phosphate -> Hydrogen peroxide + Pyridoxal 5-phosphate | cytosol | 1.4.3.5 | 869691.4.1918.peg | -
Pyridoxal 5-Phosphate Phosphatase | H2O + Pyridoxal 5-phosphate -> phosphate + Pyridoxal | cytosol | 3.1.3.74 | 869691.4.129_16.peg | -
Pyridoxal Kinase | ATP + Pyridoxal -> ADP + H+ + Pyridoxal 5-phosphate | cytosol | 2.7.1.35 | 869691.4.1920_11.peg or 869691.4.2453_11.peg | -
pyridoxine 5-phosphate oxidase (anaerboic | NAD+ + Pyridoxine 5-phosphate -> H+ + NADH + Pyridoxal 5-phosphate | cytosol | 1.4.3.5 | - | -
4-(phosphonooxy)threonine:NAD oxidoreductase | NAD+ + O-Phospho-4-hydroxy-L-threonine <-> 3-Amino-2-oxopropyl phosphate + CO2 + NADH | cytosol | - | EC32303_RS09565 or WP_000241277.1 | -
Pyridoxamine Kinase | ATP + Pyridoxamine -> ADP + H+ + Pyridoxamine 5-phosphate | cytosol | 2.7.1.35 | (EC32303_RS13885 or EC32303_RS11375 or WP_000789760.1) or (EC32303_RS09340 or WP_000241648.1) | -
Pyridoxamine 5-Phosphate Oxidase | H2O + O2 + Pyridoxamine 5-phosphate -> Hydrogen peroxide + Ammonium + Pyridoxal 5-phosphate | cytosol | 1.4.3.5 | EC32303_RS13895 | -
Pyridoxine Kinase | ATP + Pyridoxine -> ADP + H+ + Pyridoxine 5-phosphate | cytosol | 2.7.1.35 | (WP_000789760.1 or EC32303_RS11375 or EC32303_RS13885) or (WP_000241648.1 or EC32303_RS09340) | -

Genes: WP_000781063.1, EC32303_RS09345, WP_000241277.1, EC32303_RS09565, EC32303_RS07570, EC32303_RS14575, EC32303_RS07580, EC32303_RS07575, EC32303_RS00125, WP_000218480.1, 869691.4.1362.peg, 869691.4.1918.peg, 869691.4.3055.peg, 869691.4.2535_3.peg, 869691.4.2842_6.peg, EC32303_RS13895, EC32303_RS13885, EC32303_RS11375, WP_000789760.1, EC32303_RS09340, WP_000241648.1, 869691.4.1920_11.peg, 869691.4.2453_11.peg, 869691.4.129_16.peg